A KEGG organism pathway
Organism: Mycosarcoma maydis (Eukaryotes > Fungi > Basidiomycetes > Ustilaginomycetes)
Derived from the reference map by orthology, which does not show that the pathway is active here.
Only part of this genome's gene assignments is listed here.

## Reaction sequence 1
1) Sulfate => Adenylyl sulfate. ATP + Sulfate <=> Diphosphate + Adenylyl sulfate (R00529, EC 2.7.7.4). Catalysed by sulfate adenylyltransferase: UMAG_05103.
2) Adenylyl sulfate => 3'-Phosphoadenylyl sulfate. ATP + Adenylyl sulfate <=> ADP + 3'-Phosphoadenylyl sulfate (R00509, EC 2.7.1.25). Catalysed by adenylylsulfate kinase: UMAG_01726.
3) 3'-Phosphoadenylyl sulfate => Sulfite. Thioredoxin + 3'-Phosphoadenylyl sulfate <=> Thioredoxin disulfide + Sulfite + Adenosine 3',5'-bisphosphate (R02021, EC 1.8.4.8). Catalysed by phosphoadenosine phosphosulfate reductase: UMAG_02942.
4) Sulfite => Hydrogen sulfide. Hydrogen sulfide + 3 NADP+ + 3 H2O <=> Sulfite + 3 NADPH + 3 H+ (R00858, EC 1.8.1.2). Catalysed by sulfite reductase (NADPH) flavoprotein alpha-component: UMAG_03576; sulfite reductase (NADPH) hemoprotein beta-component: UMAG_02922.

## Further reactions
* Hydrogen sulfide => L-Cysteine. O-Acetyl-L-serine + Hydrogen sulfide <=> L-Cysteine + Acetate (R00897, EC 2.5.1.47). Catalysed by cysteine synthase: UMAG_02218, UMAG_06345; O-acetylhomoserine/O-acetylserine sulfhydrylase: UMAG_05581.

The pathway described above: Sulfur cycle - Mycosarcoma maydis
KEGG pathway uma01320
Class: Pathway map

## Modules complete in this genome
* Assimilatory sulfate reduction, sulfate => H2S (M00176)
